One subsystem of 596315.3 (emmamglass/ProbioticsAndWomensHealth), a genome-scale metabolic model of Peptostreptococcus stomatis DSM 17678: 50 reactions and 33 genes.
The model file names no subsystems; reactions are grouped by the subsystem or pathway that their identifiers have in BiGG, VMH, KEGG or MetaCyc, so a group may be only a fragment of its pathway.
Identifiers like cdc:CD196_1736 are KEGG genes, often of other species, which seem to stand in for this genome's matching genes.

reaction | equation | compartment | EC | gene rule | PMID
Cytidylate Kinase | ATP + CMP + H+ <-> CDP + ADP | cytosol | 2.7.4.14, 2.7.4.25 | cdc:CD196_1736 | -
2'-Deoxycytidine diphosphate:oxidized-thioredoxin 2'-oxidoreductase | CDP + trdrd <-> H2O + dCDP + trdox | cytosol | 1.17.4.1 | aarg:Aargi30884_21890 or mkr:MKOR_38700 or cdf:CD630_29940 or psor:RSJ16_09670 | -
Cytidylate Kinase | dCMP + ATP + H+ <-> dCDP + ADP | cytosol | 2.7.4.14, 2.7.4.25 | cdc:CD196_1736 | -
dCTP:cytidine 5'-phosphotransferase | Cytidine + dCTP <-> CMP + H+ + dCDP | cytosol | 2.7.1.48 | roc:HF520_11525 | -
dCTP:uridine 5'-phosphotransferase | Uridine + dCTP <-> H+ + UMP + dCDP | cytosol | 2.7.1.48 | roc:HF520_11525 | -
Ump Kinase | ATP + H+ + UMP <-> ADP + UDP | cytosol | 2.7.4.14, 2.7.4.22, 2.7.4.4 | cdc:CD196_1736 or cdf:CD630_21380 | -
ITP:uridine 5'-phosphotransferase | Uridine + ITP <-> H+ + IDP + UMP | cytosol | 2.7.1.48 | roc:HF520_11525 | -
ITP:cytidine 5'-phosphotransferase | ITP + Cytidine <-> CMP + H+ + IDP | cytosol | 2.7.1.48 | roc:HF520_11525 | -
dUTP:uridine 5'-phosphotransferase | Uridine + dUTP <-> H+ + UMP + dUDP | cytosol | 2.7.1.48 | roc:HF520_11525 | -
dGTP:uridine 5'-phosphotransferase | dGTP + Uridine <-> H+ + UMP + dGDP | cytosol | 2.7.1.48 | roc:HF520_11525 | -
GTP:uridine 5'-phosphotransferase | GTP + Uridine <-> GDP + H+ + UMP | cytosol | 2.7.1.48 | roc:HF520_11525 | -
UTP:uridine 5'-phosphotransferase | UTP + Uridine <-> UDP + H+ + UMP | cytosol | 2.7.1.48 | roc:HF520_11525 | -
dTTP:uridine 5'-phosphotransferase | Uridine + TTP <-> H+ + UMP + dTDP | cytosol | 2.7.1.48 | roc:HF520_11525 | -
ATP:uridine 5'-phosphotransferase | ATP + Uridine <-> ADP + H+ + UMP | cytosol | 2.7.1.48 | roc:HF520_11525 | -
dATP:uridine 5'-phosphotransferase | dATP + Uridine <-> H+ + UMP + dADP | cytosol | 2.7.1.48 | roc:HF520_11525 | -
Rxnqt-4150 | H2O + UMP -> Phosphate + Uridine | cytosol | 3.1.3.5 | ocn:CUC15_17340 or caqu:CAQU_08040 | -
Uridine:Phosphate Alpha-D-Ribosyltransferase | Phosphate + Uridine <-> Uracil + Ribose 1-phosphate | cytosol | 2.4.2.2, 2.4.2.3 | apr:Apre_0039 | -
UMP diphosphorylase | Uracil + PRPP -> PPi + H+ + UMP | cytosol | 2.4.2.9 | roc:HF520_14270 or phx:KGNDJEFE_00898 | -
deoxyuridine:orthophosphate 2-deoxy-D-ribosyltransferase | Phosphate + Deoxyuridine <-> Uracil + deoxyribose-1-phosphate | cytosol | 2.4.2.1, 2.4.2.23, 2.4.2.3 | roc:HF520_09470 or apr:Apre_0039 | -
Thymidine:Phosphate Deoxy-Alpha-D-Ribosyltransferase | Phosphate + Thymidine <-> Thymine + deoxyribose-1-phosphate | cytosol | 2.4.2.2, 2.4.2.4 | apr:Apre_0039 | -
5-Methylcytosine aminohydrolase | 5-Methylcytosine + H2O + H+ <-> Thymine + NH3 | cytosol | 3.5.4.1 | loki:Lokiarch_40350 | -
Cytidine:orthophosphate alpha-D-ribosyltransferase | Cytosine + Ribose 1-phosphate -> Phosphate + Cytidine | cytosol | 2.4.2.2 | apr:Apre_0039 | -
dTTP:cytidine 5'-phosphotransferase | TTP + Cytidine <-> dTDP + CMP + H+ | cytosol | 2.7.1.48 | roc:HF520_11525 | -
Thymidylate Kinase | ATP + H+ + dTMP <-> ADP + dTDP | cytosol | 2.7.4.12, 2.7.4.13, 2.7.4.9 | phx:KGNDJEFE_02335 | -
UTP:cytidine 5'-phosphotransferase | UTP + Cytidine <-> UDP + CMP + H+ | cytosol | 2.7.1.48 | roc:HF520_11525 | -
dUTP:cytidine 5'-phosphotransferase | dUTP + Cytidine <-> CMP + H+ + dUDP | cytosol | 2.7.1.48 | roc:HF520_11525 | -
2'-Deoxyuridine 5'-diphosphate:oxidized-thioredoxin | trdrd + UDP <-> dUDP + trdox + H2O | cytosol | 1.17.4.1 | aarg:Aargi30884_21890 or mkr:MKOR_38700 or cdf:CD630_29940 or psor:RSJ16_09670 | -
ATP:dUMP phosphotransferase | ATP + H+ + dUMP <-> ADP + dUDP | cytosol | 2.7.4.4, 2.7.4.9 | phx:KGNDJEFE_02335 | -
Thioredoxin Reductase (Nadph) | NADPH + H+ + trdox <-> NADP + trdrd | cytosol | 1.6.4.5, 1.8.1.9 | cbei:LF65_02800 or goq:ACH46_10195 | -
dGTP:cytidine 5'-phosphotransferase | dGTP + Cytidine <-> CMP + H+ + dGDP | cytosol | 2.7.1.48 | roc:HF520_11525 | -
ATP:cytidine 5'-phosphotransferase | ATP + Cytidine <-> ADP + CMP + H+ | cytosol | 2.7.1.-, 2.7.1.213, 2.7.1.48 | roc:HF520_11525 | -
GTP:cytidine 5'-phosphotransferase | GTP + Cytidine <-> GDP + CMP + H+ | cytosol | 2.7.1.-, 2.7.1.48 | roc:HF520_11525 | -
dATP:cytidine 5'-phosphotransferase | dATP + Cytidine <-> CMP + H+ + dADP | cytosol | 2.7.1.48 | roc:HF520_11525 | -
Cytidine Deaminase | H2O + H+ + Cytidine <-> NH3 + Uridine | cytosol | 3.5.4.5 | cbe:Cbei_3128 | -
CARBPSYN-RXN | L-Glutamine + H2O + 2 ATP + H2CO3 -> Carbamoylphosphate + 2 ADP + Phosphate + L-Glutamate + 2 H+ | cytosol | 6.3.5.5 | haxi:HAALTHF_04080n or roc:HF520_12840 or cdf:CD630_35880 or bpb:bpr_I2540 | -
ASPCARBTRANS-RXN | L-Aspartate + Carbamoylphosphate -> Phosphate + H+ + N-Carbamoyl-L-aspartate | cytosol | 2.1.3.2 | phx:KGNDJEFE_00372 | -
Dihydroorotase | N-Carbamoyl-L-aspartate + H+ <-> H2O + S-Dihydroorotate | cytosol | 3.5.2.3 | cdc:CD196_1398 | -
(S)-Dihydroorotate:Nad+ Oxidoreductase | S-Dihydroorotate + NAD <-> Orotate + NADH + H+ | cytosol | 1.3.1.14, 1.3.3.2 | tsu:Tresu_2513 or bon:A361_09360 or phx:KGNDJEFE_00374 | -
OPRT | PPi + H+ + Orotidylic acid <-> PRPP + Orotate | cytosol | 2.4.2.10 | psor:RSJ16_16685 | -
CTP aminohydrolase | H2O + CTP + H+ <-> UTP + NH3 | cytosol | 3.5.4.13 | cbut:ATN24_15580 | -
Dctp Deaminase | dCTP + H2O + H+ <-> dUTP + NH3 | cytosol | 3.5.4.13 | cbut:ATN24_15580 | -
Dutp Pyrophosphatase | H2O + dUTP -> PPi + 2 H+ + dUMP | cytosol | 3.6.1.19, 3.6.1.23 | lmn:LM5578_1838 or cst:CLOST_0588 | -
5,10-Methylenetetrahydrofolate:dUMP C-methyltransferase | dUMP + 5-10-Methylenetetrahydrofolate -> dTMP + Dihydrofolate | cytosol | 2.1.1.45 | faa:HMPREF0389_01115 | -
5'-nucleotidase (dTMP) | H2O + dTMP -> Thymidine + Phosphate | cytosol | 3.1.3.35, 3.1.3.5 | ocn:CUC15_17340 or caqu:CAQU_08040 | -
5'-Nucleotidase (Dump) | H2O + dUMP -> Deoxyuridine + Phosphate | cytosol | 3.1.3.5 | ocn:CUC15_17340 or caqu:CAQU_08040 | -
Deoxycytidine aminohydrolase | H2O + H+ + Deoxycytidine <-> NH3 + Deoxyuridine | cytosol | 3.5.4.14, 3.5.4.5 | cbe:Cbei_3128 | -
ODCase | Orotidylic acid + H+ -> CO2 + UMP | cytosol | 4.1.1.23 | phx:KGNDJEFE_00290 | -
5'-Nucleotidase (Dcmp) | H2O + dCMP -> Deoxycytidine + Phosphate | cytosol | 3.1.3.-, 3.1.3.5 | ocn:CUC15_17340 or caqu:CAQU_08040 | -
Cytidine-5'-Monophosphate Phosphohydrolase | H2O + CMP -> Phosphate + Cytidine | cytosol | 3.1.3.5, 3.1.3.91 | ocn:CUC15_17340 or caqu:CAQU_08040 | -
Cytosine aminohydrolase | H2O + H+ + Cytosine -> NH3 + Uracil | cytosol | 3.5.4.1 | loki:Lokiarch_40350 | -

Genes: tsu:Tresu_2513, bon:A361_09360, phx:KGNDJEFE_00374, faa:HMPREF0389_01115, cdc:CD196_1736, cdf:CD630_21380, haxi:HAALTHF_04080n, roc:HF520_12840, cdf:CD630_35880, bpb:bpr_I2540, cbut:ATN24_15580, aarg:Aargi30884_21890, mkr:MKOR_38700, cdf:CD630_29940, psor:RSJ16_09670, phx:KGNDJEFE_00290, cdc:CD196_1398, roc:HF520_14270, phx:KGNDJEFE_00898, lmn:LM5578_1838, cst:CLOST_0588, roc:HF520_11525, ocn:CUC15_17340, caqu:CAQU_08040, phx:KGNDJEFE_02335, roc:HF520_09470, apr:Apre_0039, psor:RSJ16_16685, cbe:Cbei_3128, loki:Lokiarch_40350, cbei:LF65_02800, goq:ACH46_10195, phx:KGNDJEFE_00372

Subsystem: Pyrimidine metabolism